Nucleotide Salvage Pathway in an organism or community that the file does not name
Subsystem of L_pla_gurobi (Anna-cell/mimeco), a genome-scale metabolic model of an organism or community that the file does not name. It holds 93 reactions and 60 genes.
The model file names no subsystems; reactions are grouped by the subsystem or pathway that their identifiers have in BiGG, VMH, KEGG or MetaCyc, so a group may be only a fragment of its pathway.

- AMP + ATP <=> 2 ADP in the cytosol. Adenylate kinase (EC 2.7.4.3), encoded by WP_003644093.1. Rhea 12973, 12974; KEGG R00127; MetaNetX MNXR95450.
- AMP + GTP <=> ADP + GDP in the cytosol. Adentylate kinase (GTP) (EC 2.7.4.10, 2.7.4.4), encoded by WP_003644093.1. Rhea 29863, 29864; MetaNetX MNXR95452.
- ATP => CAMP + Diphosphate in the cytosol. Adenylate cyclase (EC 4.6.1.1), no gene assigned. Rhea 15389, 15390; KEGG R00089; MetaNetX MNXR95444.
- CAMP + H2O => AMP + H+ in the cytosol. 3',5'-cyclic-nucleotide phosphodiesterase (EC 3.1.4.17, 3.1.4.53), encoded by WP_003642475.1 or WP_003643832.1. Rhea 25277, 25278; KEGG R00191; MetaNetX MNXR95886.
- ADPribose + H2O => AMP + 2 H+ + Alpha-D-Ribose 5-phosphate in the cytosol. ADPribose diphosphatase (EC 3.6.1.13), encoded by WP_003640847.1 or WP_003644396.1 or WP_003646315.1 or WP_003646492.1. MetaNetX MNXR95480.
- ATP + H2O + H+ => ITP + Ammonium in the cytosol. ATP amine hydrolysis (spontaneous) (EC 3.5.4.17, 3.5.4.18), spontaneous (no gene). Rhea 13037, 13038; KEGG R00088; MetaNetX MNXR96130.
- AMP + ITP <=> ADP + IDP in the cytosol. Adentylate kinase (ITP), encoded by WP_003644093.1. Rhea 29867, 29868; MetaNetX MNXR95453.
- H2O + ITP => H+ + IDP + Phosphate in the cytosol. Nucleoside-triphosphatase (ITP) (EC 3.6.1.5), encoded by WP_003640424.1. Rhea 28330, 28331; KEGG R00719; MetaNetX MNXR100892.
- H2O + ITP => H+ + IMP + Diphosphate in the cytosol. Nucleoside triphosphate pyrophosphorylase (itp) (EC 3.6.1.-, 3.6.1.8, 3.6.1.9), encoded by WP_003643483.1. Rhea 29399, 29400; KEGG R00720; MetaNetX MNXR102056.
- Cytosine + H2O + H+ => Ammonium + Uracil in the cytosol. Cytosine deaminase (EC 3.5.4.1), encoded by WP_003640954.1. Rhea 20605, 20606; KEGG R00974; MetaNetX MNXR96927.
- Deoxyuridine + Phosphate <=> 2-Deoxy-D-ribose 1-phosphate + Uracil in the cytosol. Deoxyuridine phosphorylase (EC 2.4.2.1, 2.4.2.2, 2.4.2.3, 2.4.2.4), encoded by WP_013355107.1. Rhea 22824, 22825; KEGG R02484; MetaNetX MNXR97818.
- Deoxyadenosine + Phosphate <=> 2-Deoxy-D-ribose 1-phosphate + Adenine in the cytosol. Purine-nucleoside phosphorylase (Deoxyadenosine) (EC 2.4.2.1), encoded by WP_013355107.1. Rhea 27742, 27743; KEGG R02557; MetaNetX MNXR103344.
- Deoxyguanosine + Phosphate <=> 2-Deoxy-D-ribose 1-phosphate + Guanine in the cytosol. Purine-nucleoside phosphorylase (Deoxyguanosine) (EC 2.4.2.1, 2.4.2.4), encoded by WP_013355107.1. Rhea 27738, 27739; KEGG R01969; MetaNetX MNXR103346.
- Deoxyinosine + Phosphate <=> 2-Deoxy-D-ribose 1-phosphate + Hypoxanthine in the cytosol. Purine-nucleoside phosphorylase (Deoxyinosine) (EC 2.4.2.1, 2.4.2.4), encoded by WP_013355107.1. Rhea 27750, 27751; KEGG R02748; MetaNetX MNXR103348.
- Hypoxanthine + 5-Phospho-alpha-D-ribose 1-diphosphate => IMP + Diphosphate in the cytosol. Hypoxanthine phosphoribosyltransferase (Hypoxanthine) (EC 2.4.2.8), encoded by WP_003642086.1. Rhea 17973, 17974; KEGG R01132; MetaNetX MNXR100752.
- Inosine + Phosphate <=> Hypoxanthine + Alpha-D-Ribose 1-phosphate in the cytosol. Purine-nucleoside phosphorylase (Inosine) (EC 2.4.2.1, 2.4.2.15), encoded by WP_013355107.1. Rhea 27646, 27647; KEGG R01863; MetaNetX MNXR103347.
- Adenosine + Phosphate <=> Adenine + Alpha-D-Ribose 1-phosphate in the cytosol. Purine-nucleoside phosphorylase (Adenosine) (EC 2.4.2.1), encoded by WP_013355107.1. Rhea 27642, 27643; KEGG R01561; MetaNetX MNXR103343.
- Adenine + H2O + H+ => Hypoxanthine + Ammonium in the cytosol. Adenine deaminase (EC 3.5.4.2), encoded by WP_013355992.1. Rhea 23688, 23689; KEGG R01244; MetaNetX MNXR95443.
- Adenine + 5-Phospho-alpha-D-ribose 1-diphosphate => AMP + Diphosphate in the cytosol. Adenine phosphoribosyltransferase (EC 2.4.2.7, 2.4.2.8), encoded by WP_003640768.1 or WP_003642030.1 or WP_003644211.1. Rhea 16609, 16610; KEGG R00190; MetaNetX MNXR95482.
- Guanosine + Phosphate <=> Guanine + Alpha-D-Ribose 1-phosphate in the cytosol. Purine-nucleoside phosphorylase (Guanosine) (EC 2.4.2.1, 2.4.2.15), encoded by WP_013355107.1. Rhea 13233, 13234; KEGG R02147; MetaNetX MNXR103345.
- Guanine + H2O + H+ => Ammonium + Xanthine in the cytosol. Guanine deaminase (EC 3.5.4.3), encoded by WP_011102291.1. Rhea 14665, 14666; KEGG R01676; MetaNetX MNXR100464.
- Phosphate + Xanthosine <=> Alpha-D-Ribose 1-phosphate + Xanthine in the cytosol. Purine-nucleoside phosphorylase (Xanthosine) (EC 2.4.2.-, 2.4.2.1), encoded by WP_013355107.1. Rhea 27638, 27639; KEGG R02297; MetaNetX MNXR103349.
- Phosphate + Uridine <=> Alpha-D-Ribose 1-phosphate + Uracil in the cytosol. Pyrimidine-nucleoside phosphorylase (uracil) (EC 2.4.2.2, 2.4.2.3), encoded by WP_013355107.1. Rhea 24388, 24389; KEGG R01876; MetaNetX MNXR103377.
- 5-Phospho-alpha-D-ribose 1-diphosphate + Uracil => Diphosphate + UMP in the cytosol. Uracil phosphoribosyltransferase (EC 2.4.2.9), encoded by WP_003639227.1 or WP_003639428.1. Rhea 13017, 13018; KEGG R00966; MetaNetX MNXR105142.
- H2O + UMP => Phosphate + Uridine in the cytosol. 5'-nucleotidase (UMP) (EC 3.1.3.5), encoded by WP_003640740.1 or WP_011102148.1 or WP_013355884.1. Rhea 29359, 29360; KEGG R00963; MetaNetX MNXR102032.
- ATP + Uridine => ADP + H+ + UMP in the cytosol. Uridine kinase  ATPUridine (EC 2.7.1.213, 2.7.1.48), encoded by WP_003640313.1. Rhea 16825, 16826; KEGG R00964; MetaNetX MNXR105162.
- ATP + UMP <=> ADP + UDP in the cytosol. UMP kinase (EC 2.7.4.14, 2.7.4.22, 2.7.4.4), encoded by WP_003640590.1 or WP_003640737.1. Rhea 24400, 24401; KEGG R00158; MetaNetX MNXR105118.
- GTP + Uridine => GDP + H+ + UMP in the cytosol. Uridine kinase (GTP:Uridine) (EC 2.7.1.48), encoded by WP_003640313.1. Rhea 27650, 27651; KEGG R00968; MetaNetX MNXR105163.
- 5-Phospho-alpha-D-ribose 1-diphosphate + Xanthine => Diphosphate + Xanthosine 5'-phosphate in the cytosol. Xanthine phosphoribosyltransferase (EC 2.4.2.22, 2.4.2.8), encoded by WP_003641335.1. Rhea 10800, 10801; KEGG R02142; MetaNetX MNXR105243.
- H2O + Xanthosine 5'-phosphate => Phosphate + Xanthosine in the cytosol. 5'-nucleotidase (XMP) (EC 3.1.3.5), encoded by WP_011102148.1. Rhea 28530, 28531; KEGG R02719; MetaNetX MNXR102029.
- H2O + Xanthosine => D-Ribose + Xanthine in the cytosol. Xanthosine hydrolase (EC 3.2.2.1), encoded by WP_003646441.1 or WP_013355865.1. Rhea 27994, 27995; KEGG R02143; MetaNetX MNXR105245.
- Guanine + 5-Phospho-alpha-D-ribose 1-diphosphate => GMP + Diphosphate in the cytosol. Guanine phosphoribosyltransferase (EC 2.4.2.22, 2.4.2.7, 2.4.2.8), encoded by WP_003642086.1 or WP_003644211.1. Rhea 25424, 25425; KEGG R01229; MetaNetX MNXR100409.
- ATP + GMP <=> ADP + GDP in the cytosol. Guanylate kinase (GMP:ATP) (EC 2.7.4.8), encoded by WP_003640361.1 or WP_003641115.1. Rhea 20780, 20781; KEGG R00332; MetaNetX MNXR100144.
- GMP + H2O => Guanosine + Phosphate in the cytosol. 5'-nucleotidase (GMP) (EC 3.1.3.5), encoded by WP_011102148.1. Rhea 27714, 27715; KEGG R01227; MetaNetX MNXR100381.
- ATP + CMP <=> ADP + CDP in the cytosol. Cytidylate kinase (CMP) (EC 2.7.4.14, 2.7.4.25), encoded by WP_003640590.1. Rhea 11600, 11601; KEGG R00512; MetaNetX MNXR97047.
- ATP + CDP <=> ADP + CTP in the cytosol. Nucleoside-diphosphate kinase (ATP:CDP) (EC 2.7.4.6), encoded by WP_003641831.1. Rhea 25237, 25238; KEGG R00570; MetaNetX MNXR101936.
- CTP + H2O => CDP + H+ + Phosphate in the cytosol. Nucleoside-triphosphatase (CTP) (EC 3.6.1.15, 3.6.1.5), encoded by WP_003640424.1. Rhea 29387, 29388; KEGG R00569; MetaNetX MNXR102045.
- CDP + H+ + Phosphoenolpyruvate => CTP + Pyruvate in the cytosol. Pyruvate kinase(4) (EC 2.7.1.40), encoded by WP_003640603.1. KEGG R00572; MetaNetX MNXR103373.
- CTP + H2O => CMP + H+ + Diphosphate in the cytosol. Nucleoside triphosphate pyrophosphorylase (ctp) (EC 3.6.1.65, 3.6.1.8, 3.6.1.9), encoded by WP_003646492.1. Rhea 27762, 27763; KEGG R00515; MetaNetX MNXR102053.
- CTP + Reduced thioredoxin => DCTP + H2O + Oxidized thioredoxin in the cytosol. Ribonucleoside triphosphate reductase  CTP (EC 1.17.4.2), encoded by WP_003642203.1 or WP_003642628.1 or WP_003644788.1. KEGG R02022; MetaNetX MNXR104076.
- ATP + DCDP <=> ADP + DCTP in the cytosol. Nucleoside-diphosphate kinase (ATP:dCDP) (EC 2.7.4.6), encoded by WP_003641831.1. Rhea 27678, 27679; KEGG R02326; MetaNetX MNXR101939.
- DCTP + H2O => DCMP + H+ + Diphosphate in the cytosol. Nucleoside triphosphate pyrophosphorylase (dctp) (EC 3.6.1.12, 3.6.1.65, 3.6.1.9), encoded by WP_003641183.1 or WP_003646492.1. Rhea 22636, 22637; KEGG R01668; MetaNetX MNXR97203.
- ATP + DCMP <=> ADP + DCDP in the cytosol. Cytidylate kinase (dCMP) (EC 2.7.4.13, 2.7.4.14, 2.7.4.25), encoded by WP_003640590.1. Rhea 25094, 25095; KEGG R01665; MetaNetX MNXR97053.
- DCMP + H2O => Deoxycytidine + Phosphate in the cytosol. 5'-nucleotidase (dCMP) (EC 3.1.3.5, 3.1.3.89), encoded by WP_011102148.1. Rhea 29363, 29364; KEGG R01664; MetaNetX MNXR102033.
- CTP + Flavodoxin (reduced) - obsolete => DCTP + Flavodoxin (oxidized) - obsolete + H2O in the cytosol. Ribonucleoside-triphosphate reductase (CTP) (flavodoxin), encoded by WP_003642531.1. MetaNetX MNXR104077.
- CDP + Reduced thioredoxin => DCDP + H2O + Oxidized thioredoxin in the cytosol. Ribonucleoside-diphosphate reductase (CDP) (EC 1.17.4.1), encoded by WP_003641528.1 or WP_003643543.1 or (WP_003640950.1 and WP_013355235.1). KEGG R02024; MetaNetX MNXR104064.
- GTP + H2O + H+ => Ammonium + XTP in the cytosol. GTP amine hydrolysis (spontaneous), spontaneous (no gene). MetaNetX MNXR100459.
- H2O + XTP => H+ + Diphosphate + Xanthosine 5'-phosphate in the cytosol. Nucleoside triphosphate pyrophosphorylase (xtp) (EC 3.6.1.-, 3.6.1.66), encoded by WP_003641531.1 or WP_003643483.1. Rhea 28610, 28611; KEGG R02720; MetaNetX MNXR102051.
- GTP => 3',5'-Cyclic GMP + Diphosphate in the cytosol. Guanylate cyclase (EC 4.6.1.1, 4.6.1.2), encoded by WP_003637294.1 or WP_003641011.1 or WP_003644673.1 or WP_022638470.1. Rhea 13665, 13666; KEGG R00434; MetaNetX MNXR100463.
- 3',5'-Cyclic GMP + H2O => GMP + H+ in the cytosol. 3',5'-cyclic-nucleotide phosphodiesterase (EC 3.1.4.17, 3.1.4.35), encoded by WP_003642475.1 or WP_003643832.1 or WP_003643965.1 or WP_063491155.1. Rhea 16957, 16958; KEGG R01234; MetaNetX MNXR100078.
- ATP + GDP <=> ADP + GTP in the cytosol. Nucleoside-diphosphate kinase (ATP:GDP) (EC 2.7.4.6), encoded by WP_003641831.1. Rhea 27686, 27687; KEGG R00330; MetaNetX MNXR96119.
- ATP + UDP <=> ADP + UTP in the cytosol. Nucleoside-diphosphate kinase (ATP:UDP) (EC 2.7.4.6), encoded by WP_003641831.1. Rhea 25098, 25099; KEGG R00156; MetaNetX MNXR101935.
- Reduced thioredoxin + UTP => DUTP + H2O + Oxidized thioredoxin in the cytosol. Ribonucleoside triphosphate reductase  UTP (EC 1.17.4.2), encoded by WP_003642203.1 or WP_003642628.1 or WP_003644788.1. KEGG R02023; MetaNetX MNXR104079.
- DUTP + H2O => DUMP + H+ + Diphosphate in the cytosol. DUTP diphosphatase (EC 3.6.1.-, 3.6.1.23, 3.6.1.9), encoded by WP_011101073.1. Rhea 10248, 10249; KEGG R02100; MetaNetX MNXR97822.
- DUMP + H2O => Deoxyuridine + Phosphate in the cytosol. 5'-nucleotidase (dUMP) (EC 3.1.3.5, 3.1.3.89), encoded by WP_003640740.1 or WP_013355884.1. Rhea 29355, 29356; KEGG R02102; MetaNetX MNXR102028.
- ATP + Deoxyuridine => ADP + DUMP + H+ in the cytosol. Deoxyuridine kinase (ATP:Deoxyuridine) (EC 2.7.1.145, 2.7.1.21), encoded by WP_003644660.1. Rhea 28206, 28207; KEGG R02099; MetaNetX MNXR97817.
- DUMP + 5,10-Methylenetetrahydrofolate => 7,8-Dihydrofolate + DTMP in the cytosol. Thymidylate synthase (EC 2.1.1.45), encoded by WP_013355564.1. Rhea 12104, 12105; KEGG R02101; MetaNetX MNXR104889.
- ATP + DTMP <=> ADP + DTDP in the cytosol. DTMP kinase (EC 2.7.4.12, 2.7.4.13, 2.7.4.9), encoded by WP_003643941.1. Rhea 13517, 13518; KEGG R02094; MetaNetX MNXR97804.
- ATP + DTDP <=> ADP + DTTP in the cytosol. Nucleoside-diphosphate kinase (ATP:dTDP) (EC 2.7.4.6), encoded by WP_003641831.1. Rhea 27682, 27683; KEGG R02093; MetaNetX MNXR101937.
- DTTP + H2O => DTMP + H+ + Diphosphate in the cytosol. Nucleoside triphosphate pyrophosphorylase (dttp) (EC 3.6.1.19, 3.6.1.9), encoded by WP_003641183.1. Rhea 28534, 28535; KEGG R11323; MetaNetX MNXR97809.
- DTMP + H2O => Phosphate + Thymidine in the cytosol. 5'-nucleotidase (dTMP) (EC 3.1.3.35, 3.1.3.5, 3.1.3.89), encoded by WP_003640740.1 or WP_011102148.1 or WP_013355884.1. Rhea 11080, 11081; KEGG R01569; MetaNetX MNXR102035.
- ATP + Thymidine => ADP + DTMP + H+ in the cytosol. Thymidine kinase (ATP:thymidine) (EC 2.7.1.145, 2.7.1.21), encoded by WP_003644660.1. Rhea 19129, 19130; KEGG R01567; MetaNetX MNXR104885.
- ATP + DUMP <=> ADP + DUDP in the cytosol. Uridylate kinase (dUMP) (EC 2.7.4.13, 2.7.4.4, 2.7.4.9), encoded by WP_003640737.1 or WP_003641976.1. Rhea 30655, 30656; KEGG R02098; MetaNetX MNXR105160.
- ATP + DUDP <=> ADP + DUTP in the cytosol. Nucleoside-diphosphate kinase (ATP:dUDP) (EC 2.7.4.6), encoded by WP_003641831.1. Rhea 28582, 28583; KEGG R02331; MetaNetX MNXR101938.
- Flavodoxin (reduced) - obsolete + UTP => DUTP + Flavodoxin (oxidized) - obsolete + H2O in the cytosol. Ribonucleoside-triphosphate reductase (UTP) (flavodoxin), encoded by WP_003642531.1. MetaNetX MNXR104080.
- ATP + H+ + Nicotinate D-ribonucleotide <=> Deamino-NAD+ + Diphosphate in the cytosol. Nicotinate-nucleotide adenylyltransferase (EC 2.7.7.1, 2.7.7.18), encoded by WP_003640290.1. Rhea 22860, 22861; KEGG R03005; MetaNetX MNXR101978.
- CMP + H2O => Cytidine + Phosphate in the cytosol. 5'-nucleotidase (CMP) (EC 3.1.3.5, 3.1.3.91), encoded by WP_011102148.1. Rhea 29367, 29368; KEGG R00511; MetaNetX MNXR102034.
- ATP + Cytidine => ADP + CMP + H+ in the cytosol. ATP:cytidine 5'-phosphotransferase (EC 2.7.1.213, 2.7.1.48), encoded by WP_003640313.1. Rhea 24674, 24675; KEGG R00513; MetaNetX MNXR97041.
- Cytidine + GTP => CMP + GDP + H+ in the cytosol. Cytidine kinase (GTP) (EC 2.7.1.213, 2.7.1.48), encoded by WP_003640313.1. Rhea 28162, 28163; KEGG R00517; MetaNetX MNXR97042.
- AMP + H2O => Adenosine + Phosphate in the cytosol. 5'-nucleotidase (AMP) (EC 3.1.3.5), encoded by WP_011102148.1. Rhea 29375, 29376; KEGG R00183; MetaNetX MNXR102037.
- Adenosine + H2O + H+ => Inosine + Ammonium in the cytosol. Adenosine deaminase (EC 3.5.4.4), encoded by WP_003640954.1. Rhea 24408, 24409; KEGG R01560; MetaNetX MNXR95432.
- H2O + Inosine => Hypoxanthine + D-Ribose in the cytosol. Inosine hydrolase (EC 3.2.2.1, 3.2.2.2, 3.2.2.8), encoded by WP_003646441.1 or WP_013355865.1. Rhea 16657, 16658; KEGG R01770; MetaNetX MNXR100844.
- GTP + H2O => GDP + H+ + Phosphate in the cytosol. Nucleoside-triphosphatase (GTP) (EC 3.6.1.15, 3.6.1.5, 3.6.5.1, 3.6.5.2, 3.6.5.3, 3.6.5.4, 3.6.5.5, 3.6.5.6), encoded by WP_003640424.1 or WP_003641141.1 or WP_003641250.1 or WP_022637968.1 or (WP_003640798.1 and WP_003641250.1 and WP_013355092.1). Rhea 19669, 19670; KEGG R00335; MetaNetX MNXR102043.
- GTP + H2O => GMP + H+ + Diphosphate in the cytosol. Nucleoside triphosphate pyrophosphorylase (gtp) (EC 3.6.1.-, 3.6.1.8, 3.6.1.9), encoded by WP_013355478.1. Rhea 29391, 29392; KEGG R00426; MetaNetX MNXR102052.
- H+ + Phosphoenolpyruvate + UDP => Pyruvate + UTP in the cytosol. Pyruvate kinase(2) (EC 2.7.1.40), encoded by WP_003640603.1. KEGG R00659; MetaNetX MNXR103372.
- GDP + H+ + Phosphoenolpyruvate => GTP + Pyruvate in the cytosol. Pyruvate kinase(3) (EC 2.7.1.40), encoded by WP_003640603.1. Rhea 30295, 30296; KEGG R00430; MetaNetX MNXR100460.
- ADP + Reduced thioredoxin => DADP + H2O + Oxidized thioredoxin in the cytosol. Ribonucleoside-diphosphate reductase (ADP) (EC 1.17.4.1), encoded by WP_003641528.1 or WP_003643543.1 or (WP_003640950.1 and WP_013355235.1). KEGG R02017; MetaNetX MNXR104060.
- ATP + DAMP <=> ADP + DADP in the cytosol. Deoxyadenylate kinase (EC 2.7.4.11, 2.7.4.13, 2.7.4.3), encoded by WP_003644093.1. Rhea 23100, 23101; KEGG R01547; MetaNetX MNXR96117.
- ATP + DADP <=> ADP + DATP in the cytosol. Nucleoside-diphosphate kinase (ATP:dADP) (EC 2.7.4.6), encoded by WP_003641831.1. Rhea 27674, 27675; KEGG R01137; MetaNetX MNXR101940.
- DATP + H2O + H+ => DITP(4-) + Ammonium in the cytosol. DATP amine hydrolysis (spontaneous), spontaneous (no gene). MetaNetX MNXR97174.
- DITP(4-) + H2O => DIMP C10H12N4O7P + H+ + Diphosphate in the cytosol. Nucleoside triphosphate pyrophosphorylase (ditp) (EC 3.6.1.-, 3.6.1.66), encoded by WP_003641531.1 or WP_003643483.1. Rhea 28342, 28343; KEGG R03531; MetaNetX MNXR102050.
- DIMP C10H12N4O7P + H2O => Deoxyinosine + Phosphate in the cytosol. 5'-nucleotidase (dIMP), no gene assigned. Rhea 29383, 29384; MetaNetX MNXR102031.
- DATP + H2O => DAMP + H+ + Diphosphate in the cytosol. Nucleoside triphosphate pyrophosphorylase (datp) (EC 3.6.1.19, 3.6.1.9), encoded by WP_003641183.1. Rhea 28334, 28335; MetaNetX MNXR97173.
- GDP + Reduced thioredoxin => DGDP + H2O + Oxidized thioredoxin in the cytosol. Ribonucleoside-diphosphate reductase (GDP) (EC 1.17.4.1), encoded by WP_003641528.1 or WP_003643543.1 or (WP_003640950.1 and WP_013355235.1). KEGG R02019; MetaNetX MNXR104062.
- ATP + DGMP <=> ADP + DGDP in the cytosol. Deoxyguanylate kinase (dGMP:ATP) (EC 2.7.4.12, 2.7.4.13, 2.7.4.8), encoded by WP_003641115.1. Rhea 12697, 12698; KEGG R02090; MetaNetX MNXR97320.
- ATP + DGDP <=> ADP + DGTP in the cytosol. Nucleoside-diphosphate kinase (ATP:dGDP) (EC 2.7.4.6), encoded by WP_003641831.1. Rhea 27690, 27691; KEGG R01857; MetaNetX MNXR96118.
- DGTP + H2O => DGMP + H+ + Diphosphate in the cytosol. Nucleoside triphosphate pyrophosphorylase (dgtp) (EC 3.6.1.-, 3.6.1.19, 3.6.1.9), encoded by WP_013355478.1. Rhea 28362, 28363; KEGG R01855; MetaNetX MNXR102049.
- DGMP + H2O => Deoxyguanosine + Phosphate in the cytosol. 5'-nucleotidase (dGMP) (EC 3.1.3.5, 3.1.3.89), encoded by WP_011102148.1. Rhea 29379, 29380; KEGG R01968; MetaNetX MNXR102038.
- Reduced thioredoxin + UDP => DUDP + H2O + Oxidized thioredoxin in the cytosol. Ribonucleoside-diphosphate reductase (UDP) (EC 1.17.4.1), encoded by WP_003641528.1 or WP_003643543.1 or (WP_003640950.1 and WP_013355235.1). KEGG R02018; MetaNetX MNXR104066.
- ATP + Reduced thioredoxin => DATP + H2O + Oxidized thioredoxin in the cytosol. Ribonucleoside triphosphate reductase  ATP (EC 1.17.4.2), encoded by WP_003642203.1 or WP_003642628.1 or WP_003644788.1. KEGG R02014; MetaNetX MNXR104070.
- ATP + Flavodoxin (reduced) - obsolete => DATP + Flavodoxin (oxidized) - obsolete + H2O in the cytosol. Ribonucleoside-triphosphate reductase (ATP) (flavodoxin), encoded by WP_003642531.1. MetaNetX MNXR104071.
- GTP + Reduced thioredoxin => DGTP + H2O + Oxidized thioredoxin in the cytosol. Ribonucleoside triphosphate reductase  GTP (EC 1.17.4.2), encoded by WP_003642203.1 or WP_003642628.1 or WP_003644788.1. KEGG R02020; MetaNetX MNXR104073.
- Flavodoxin (reduced) - obsolete + GTP => DGTP + Flavodoxin (oxidized) - obsolete + H2O in the cytosol. Ribonucleoside-triphosphate reductase (GTP) (flavodoxin), encoded by WP_003642531.1. MetaNetX MNXR104074.